azospira_genomic (mishakula-group/community_sampling), a genome-scale metabolic model of an organism or community that the file does not name: subsystems with one or two reactions (part 7 of 8)
The model file names no subsystems; reactions are grouped by the subsystem or pathway that their identifiers have in BiGG, VMH, KEGG or MetaCyc, so a group may be only a fragment of its pathway.

mycothiol biosynthesis
1. myo-Inositol Synthesis (oryzae_rxn33927_oryzae_c0_oryzae_c), EC 3.1.3.25
   H2O0 [oryzae_c] + D-glucose-6-phosphate0 [oryzae_c] + 0.01 oryzae_rxn33927_oryzae_c0_oryzae_c upper bound [fraction_reaction] => Phosphate0 [oryzae_c] + L-Inositol0 [oryzae_c]
   Genes: oryzae_NC_016616_1_2518520_2517741

1D-myo-inositol hexakisphosphate biosynthesis III (Spirodela polyrrhiza)
1. myo-Inositol Synthesis (oryzae_rxn33927_oryzae_c0_oryzae_c), EC 3.1.3.25
   H2O0 [oryzae_c] + D-glucose-6-phosphate0 [oryzae_c] + 0.01 oryzae_rxn33927_oryzae_c0_oryzae_c upper bound [fraction_reaction] => Phosphate0 [oryzae_c] + L-Inositol0 [oryzae_c]
   Genes: oryzae_NC_016616_1_2518520_2517741

1D-myo-inositol hexakisphosphate biosynthesis IV (Dictyostelium)
1. myo-Inositol Synthesis (oryzae_rxn33927_oryzae_c0_oryzae_c), EC 3.1.3.25
   H2O0 [oryzae_c] + D-glucose-6-phosphate0 [oryzae_c] + 0.01 oryzae_rxn33927_oryzae_c0_oryzae_c upper bound [fraction_reaction] => Phosphate0 [oryzae_c] + L-Inositol0 [oryzae_c]
   Genes: oryzae_NC_016616_1_2518520_2517741

phosphatidylinositol biosynthesis I (bacteria)
1. myo-Inositol Synthesis (oryzae_rxn33927_oryzae_c0_oryzae_c), EC 3.1.3.25
   H2O0 [oryzae_c] + D-glucose-6-phosphate0 [oryzae_c] + 0.01 oryzae_rxn33927_oryzae_c0_oryzae_c upper bound [fraction_reaction] => Phosphate0 [oryzae_c] + L-Inositol0 [oryzae_c]
   Genes: oryzae_NC_016616_1_2518520_2517741

di-myo-inositol phosphate biosynthesis
1. myo-Inositol Synthesis (oryzae_rxn33927_oryzae_c0_oryzae_c), EC 3.1.3.25
   H2O0 [oryzae_c] + D-glucose-6-phosphate0 [oryzae_c] + 0.01 oryzae_rxn33927_oryzae_c0_oryzae_c upper bound [fraction_reaction] => Phosphate0 [oryzae_c] + L-Inositol0 [oryzae_c]
   Genes: oryzae_NC_016616_1_2518520_2517741

coenzyme B/coenzyme M regeneration IV (H2-dependent)
1. H2:CoB-CoM heterodisulfide,ferredoxin reductase (oryzae_rxn42401_oryzae_c0_oryzae_c), EC 1.8.98.5
   CoM-S-S-CoB0 [oryzae_c] + 2 Oxidizedferredoxin0 [oryzae_c] + 2 H20 [oryzae_c] + 0.01 oryzae_rxn42401_oryzae_c0_oryzae_c lower bound [fraction_reaction] => H+0 [oryzae_c] + CoM0 [oryzae_c] + HTP0 [oryzae_c] + 2 Reducedferredoxin0 [oryzae_c]
   Genes: oryzae_NC_016616_1_3239639_3238236
2. H2:CoB-CoM heterodisulfide,ferredoxin reductase (agri_rxn42401_agri_c0_agri_c), EC 1.8.98.5
   0.01 agri_rxn42401_agri_c0_agri_c lower bound [fraction_reaction] + CoM-S-S-CoB0 [agri_c] + 2 Oxidizedferredoxin0 [agri_c] + 2 H20 [agri_c] => H+0 [agri_c] + CoM0 [agri_c] + HTP0 [agri_c] + 2 Reducedferredoxin0 [agri_c]

coenzyme B/coenzyme M regeneration V (formate-dependent)
1. formate:CoB-CoM heterodisulfide,ferredoxin reductase (oryzae_rxn47799_oryzae_c0_oryzae_c), EC 1.8.98.6
   H+0 [oryzae_c] + 2 Formate0 [oryzae_c] + CoM-S-S-CoB0 [oryzae_c] + 2 Oxidizedferredoxin0 [oryzae_c] + 0.01 oryzae_rxn47799_oryzae_c0_oryzae_c lower bound [fraction_reaction] => 2 CO20 [oryzae_c] + CoM0 [oryzae_c] + HTP0 [oryzae_c] + 2 Reducedferredoxin0 [oryzae_c]
   Genes: oryzae_NC_016616_1_1913808_1916537

NA-TRANSLOCATING-RNF
1. Na(+)-translocating ferredoxin:NAD(+) oxidoreductase complex (oryzae_rxn90053_c0)
   H+0 [oryzae_c] + NAD0 [oryzae_c] + 2 Na+0 [oryzae_c] + 2 Reducedferredoxin0 [oryzae_c] + 0.01 oryzae_rxn90053_c0 upper bound [fraction_reaction] => NADH0 [oryzae_c] + 2 Na+0 [oryzae_e] + 2 Oxidizedferredoxin0 [oryzae_c]
   Genes: oryzae_NC_016616_1_3186027_3186596 and oryzae_NC_016616_1_3186677_3187144 and oryzae_NC_016616_1_3187160_3188482 and oryzae_NC_016616_1_3188958_3189923 and oryzae_NC_016616_1_3189934_3190581 and oryzae_NC_016616_1_3190624_3191247

LDH-ETF-PWY
1. LDH-Etf complex (electron bifurcating) (oryzae_rxn90054_oryzae_c0_oryzae_c), EC 1.3.1.110
   2 NAD0 [oryzae_c] + L-Lactate0 [oryzae_c] + 2 Reducedferredoxin0 [oryzae_c] + 0.01 oryzae_rxn90054_oryzae_c0_oryzae_c upper bound [fraction_reaction] => Pyruvate0 [oryzae_c] + 2 NADH0 [oryzae_c] + 2 Oxidizedferredoxin0 [oryzae_c]
   Genes: (oryzae_NC_016616_1_3372002_3370908 or oryzae_NC_016616_1_574243_573239) and (oryzae_NC_016616_1_3669062_3667641 or oryzae_NC_016616_1_374409_375737)
2. LDH-Etf complex (electron bifurcating) (oryzae_rxn90056_oryzae_c0_oryzae_c), EC 1.3.1.110
   2 NAD0 [oryzae_c] + D-Lactate0 [oryzae_c] + 2 Reducedferredoxin0 [oryzae_c] + 0.01 oryzae_rxn90056_oryzae_c0_oryzae_c upper bound [fraction_reaction] => Pyruvate0 [oryzae_c] + 2 NADH0 [oryzae_c] + 2 Oxidizedferredoxin0 [oryzae_c]
   Genes: (oryzae_NC_016616_1_3372002_3370908 or oryzae_NC_016616_1_574243_573239) and (oryzae_NC_016616_1_3669062_3667641 or oryzae_NC_016616_1_374409_375737)

Lipopolysaccharide biosynthesis
1. R05146 (oryzae_rxn06865_oryzae_c0_oryzae_c)
   kdo2-lipid iva0 [oryzae_c] + Dodecanoyl-ACP0 [oryzae_c] + 0.01 oryzae_rxn06865_oryzae_c0_oryzae_c lower bound [fraction_reaction] => ACP0 [oryzae_c] + Lauroyl-KDO2-lipid IV(A)0 [oryzae_c]
2. R05075 (oryzae_rxn06848_oryzae_c0_oryzae_c)
   Myristoyl-ACP0 [oryzae_c] + Lauroyl-KDO2-lipid IV(A)0 [oryzae_c] + 0.01 oryzae_rxn06848_oryzae_c0_oryzae_c lower bound [fraction_reaction] => ACP0 [oryzae_c] + kdo2-lipid a0 [oryzae_c]

Lipid A-core biosynthesis (E. coli K-12)
1. RXN0-5118.c (oryzae_rxn08710_oryzae_c0_oryzae_c)
   ADP-L-glycero-D-manno-heptose0 [oryzae_c] + kdo2-lipid a0 [oryzae_c] + 0.01 oryzae_rxn08710_oryzae_c0_oryzae_c upper bound [fraction_reaction] => ADP0 [oryzae_c] + heptosyl-kdo2-lipidA0 [oryzae_c]

Lipopolysaccharide Biosynthesis / Recycling
1. RXN0-5061.c (oryzae_HEPT2_oryzae_c)
   ADP-L-glycero-D-manno-heptose0 [oryzae_c] + heptosyl-kdo2-lipidA0 [oryzae_c] + 0.01 oryzae_HEPT2_oryzae_c upper bound [fraction_reaction] <=> ADP0 [oryzae_c] + heptosyl-heptosyl-kdo2-lipidA0 [oryzae_c] + 0.01 oryzae_HEPT2_oryzae_c lower bound [fraction_reaction]

superpathway of phospholipid biosynthesis I (bacteria)
1. acyl-CoA:sn-glycerol-3-phosphate 1-O-acyltransferase (oryzae_rxn10204_oryzae_c0_oryzae_c), EC 2.3.1.15
   Glycerol-3-phosphate0 [oryzae_c] + strcoa0 [oryzae_c] + 0.01 oryzae_rxn10204_oryzae_c0_oryzae_c upper bound [fraction_reaction] => CoA0 [oryzae_c] + 1-octadecanoyl-sn-glycerol 3-phosphate0 [oryzae_c]
2. acyl-CoA:sn-glycerol-3-phosphate 1-O-acyltransferase (agri_rxn10204_agri_c0_agri_c), EC 2.3.1.15
   0.01 agri_rxn10204_agri_c0_agri_c upper bound [fraction_reaction] + Glycerol-3-phosphate0 [agri_c] + strcoa0 [agri_c] => 1-octadecanoyl-sn-glycerol 3-phosphate0 [agri_c] + CoA0 [agri_c]

Urea cycle/amino group metabolism
1. L-Arginine amidinohydrolase (oryzae_ARGN_oryzae_c), EC 3.5.3.1
   H2O0 [oryzae_c] + L-Arginine0 [oryzae_c] + 0.01 oryzae_ARGN_oryzae_c upper bound [fraction_reaction] => Ornithine0 [oryzae_c] + Urea0 [oryzae_c]
2. L-Arginine amidinohydrolase (agri_rxn00394_agri_c0_agri_c), EC 3.5.3.1
   L-Arginine0 [agri_c] + 0.01 agri_rxn00394_agri_c0_agri_c upper bound [fraction_reaction] + H2O0 [agri_c] => Ornithine0 [agri_c] + Urea0 [agri_c]
   Genes: agri_NZ_CP026363_1_257195_256308

superpathway of chorismate metabolism
1. 1,4-dihydroxy-2-naphthoate octaprenyltransferase (oryzae_rxn08333_oryzae_c0_oryzae_c), EC 2.5.1.74
   1-4-Dihydroxy-2-naphthoate0 [oryzae_c] + Farnesylfarnesylgeraniol0 [oryzae_c] + 0.01 oryzae_rxn08333_oryzae_c0_oryzae_c upper bound [fraction_reaction] => PPi0 [oryzae_c] + CO20 [oryzae_c] + 2-Demethylmenaquinol 80 [oryzae_c]
2. ADOMET-DMK-METHYLTRANSFER-RXN.c (agri_rxn08130_agri_c0_agri_c), EC 2.1.1.163
   2-Demethylmenaquinol 80 [agri_c] + 0.01 agri_rxn08130_agri_c0_agri_c upper bound [fraction_reaction] + S-Adenosyl-L-methionine0 [agri_c] => Menaquinol 80 [agri_c] + H+0 [agri_c] + S-Adenosyl-homocysteine0 [agri_c]
   Genes: agri_NZ_CP026363_1_3436531_3435833

methanol oxidation to carbon dioxide
1. S-(hydroxymethyl)mycothiol:NAD+ oxidoreductase (oryzae_rxn15991_oryzae_c0_oryzae_c), EC 1.1.1.306, 1.2.1.66
   NAD0 [oryzae_c] + S-(Hydroxymethyl)mycothiol0 [oryzae_c] + 0.01 oryzae_rxn15991_oryzae_c0_oryzae_c upper bound [fraction_reaction] <=> H+0 [oryzae_c] + NADH0 [oryzae_c] + S-Formylmycothiol0 [oryzae_c] + 0.01 oryzae_rxn15991_oryzae_c0_oryzae_c lower bound [fraction_reaction]

ROS Detoxification
1. hydrogen-peroxide:hydrogen-peroxide oxidoreductase (agri_rxn00006_agri_c0_agri_c), EC 1.11.1.6, 1.11.1.21
   2 H2O20 [agri_c] + 0.01 agri_rxn00006_agri_c0_agri_c upper bound [fraction_reaction] => O20 [agri_c] + 2 H2O0 [agri_c]
   Genes: agri_NZ_CP026363_1_2959234_2960823

Glycolysis / Gluconeogenesis;Alanine and aspartate metabolism
1. pyruvate:thiamin diphosphate acetaldehydetransferase (decarboxylating) (agri_rxn00011_agri_c0_agri_c), EC 2.2.1.6, 4.1.3.18
   TPP0 [agri_c] + 0.01 agri_rxn00011_agri_c0_agri_c lower bound [fraction_reaction] + H+0 [agri_c] + Pyruvate0 [agri_c] => 2-Hydroxyethyl-ThPP0 [agri_c] + CO20 [agri_c]
   Genes: (agri_NZ_CP026363_1_2778345_2779310 or agri_NZ_CP026363_1_2973319_2974287 or agri_NZ_CP026363_1_3526001_3525021) and agri_NZ_CP026363_1_2972246_2973280 and agri_NZ_CP026363_1_4256627_4254963

Biomass and maintenance functions
1. ATP phosphohydrolase (agri_rxn00062_agri_c0_agri_c), EC 7.1.2.2, 3.6.3.14
   ATP0 [agri_c] + 0.01 agri_rxn00062_agri_c0_agri_c upper bound [fraction_reaction] + H2O0 [agri_c] => ADP0 [agri_c] + Phosphate0 [agri_c] + H+0 [agri_c]
   Genes: (agri_NZ_CP026363_1_1008809_1010299 and agri_NZ_CP026363_1_1011341_1012702) or agri_NZ_CP026363_1_1426264_1427991 or agri_NZ_CP026363_1_14648_13950 or agri_NZ_CP026363_1_1765877_1766821 or agri_NZ_CP026363_1_17817_17068 or agri_NZ_CP026363_1_1999963_2001612 or agri_NZ_CP026363_1_2005585_2006988 or agri_NZ_CP026363_1_3075990_3077345 or agri_NZ_CP026363_1_3764448_3765557 or agri_NZ_CP026363_1_4345765_4344317 or agri_NZ_CP026363_1_4347611_4346157 or agri_NZ_CP026363_1_4813098_4811695 or agri_NZ_CP026363_1_4848263_4846503 or agri_NZ_CP026363_1_4848932_4848417 or agri_NZ_CP026363_1_4992698_4990974 or agri_NZ_CP026363_1_504226_503243 or agri_NZ_CP026363_1_5197597_5196494 or agri_NZ_CP026363_1_5344142_5343411 or agri_NZ_CP026363_1_5347320_5346571 or agri_NZ_CP026363_1_706228_707199 or agri_NZ_CP026363_1_774638_775591 or agri_NZ_CP026363_1_892301_893188

Glutamate metabolism;Nitrogen metabolism
1. L-glutamate:NAD+ oxidoreductase (transaminating) (agri_rxn00069_agri_c0_agri_c), EC 1.4.1.14
   2 L-Glutamate0 [agri_c] + 0.01 agri_rxn00069_agri_c0_agri_c upper bound [fraction_reaction] + NAD0 [agri_c] <=> 2-Oxoglutarate0 [agri_c] + L-Glutamine0 [agri_c] + 0.01 agri_rxn00069_agri_c0_agri_c lower bound [fraction_reaction] + H+0 [agri_c] + NADH0 [agri_c]
   Genes: agri_NZ_CP026363_1_2838690_2840003 and agri_NZ_CP026363_1_3173987_3169449
2. L-Glutamate:ammonia ligase (ADP-forming) (agri_rxn00187_agri_c0_agri_c), EC 6.3.1.2
   0.01 agri_rxn00187_agri_c0_agri_c upper bound [fraction_reaction] + NH30 [agri_c] + ATP0 [agri_c] + L-Glutamate0 [agri_c] => Phosphate0 [agri_c] + H+0 [agri_c] + ADP0 [agri_c] + L-Glutamine0 [agri_c]
   Genes: agri_NZ_CP026363_1_1381084_1379684 or agri_NZ_CP026363_1_2759012_2760322

NAD/NADH phosphorylation and dephosphorylation
1. ATP:NADH 2'-phosphotransferase (agri_rxn00078_agri_c0_agri_c), EC 2.7.1.86, 2.7.1.96
   0.01 agri_rxn00078_agri_c0_agri_c upper bound [fraction_reaction] + ATP0 [agri_c] + NADH0 [agri_c] => NADPH0 [agri_c] + H+0 [agri_c] + ADP0 [agri_c]
   Genes: agri_NZ_CP026363_1_3548975_3548139

Cofactor biosynthesis: Riboflavin biosynthesis
1. ATP:FMN adenylyltransferase (agri_rxn00122_agri_c0_agri_c), EC 2.7.7.2
   0.01 agri_rxn00122_agri_c0_agri_c upper bound [fraction_reaction] + ATP0 [agri_c] + FMN0 [agri_c] <=> 0.01 agri_rxn00122_agri_c0_agri_c lower bound [fraction_reaction] + PPi0 [agri_c] + FAD0 [agri_c]
   Genes: agri_NZ_CP026363_1_2683262_2684191

Carbon fixation;Pyruvate metabolism
1. (S)-Malate:NADP+ oxidoreductase(oxaloacetate-decarboxylating) (agri_rxn00161_agri_c0_agri_c), EC 1.1.1.40
   0.01 agri_rxn00161_agri_c0_agri_c upper bound [fraction_reaction] + NADP0 [agri_c] + L-Malate0 [agri_c] => CO20 [agri_c] + Pyruvate0 [agri_c] + NADPH0 [agri_c]
   Genes: agri_NZ_CP026363_1_4521474_4520254

Glutamate metabolism;Nitrogen metabolism;Arginine and proline metabolism
1. L-glutamate:NAD+ oxidoreductase (deaminating) (agri_rxn00182_agri_c0_agri_c), EC 1.4.1.2
   0.01 agri_rxn00182_agri_c0_agri_c upper bound [fraction_reaction] + H2O0 [agri_c] + NAD0 [agri_c] + L-Glutamate0 [agri_c] <=> 0.01 agri_rxn00182_agri_c0_agri_c lower bound [fraction_reaction] + H+0 [agri_c] + NH30 [agri_c] + NADH0 [agri_c] + 2-Oxoglutarate0 [agri_c]
   Genes: agri_NZ_CP026363_1_3460366_3459134 or agri_NZ_CP026363_1_4980893_4979661
2. L-Glutamate:NADP+ oxidoreductase (deaminating) (agri_rxn00184_agri_c0_agri_c), EC 1.4.1.4
   0.01 agri_rxn00184_agri_c0_agri_c upper bound [fraction_reaction] + H2O0 [agri_c] + L-Glutamate0 [agri_c] + NADP0 [agri_c] <=> 0.01 agri_rxn00184_agri_c0_agri_c lower bound [fraction_reaction] + H+0 [agri_c] + NH30 [agri_c] + 2-Oxoglutarate0 [agri_c] + NADPH0 [agri_c]
   Genes: agri_NZ_CP026363_1_2838690_2840003 and agri_NZ_CP026363_1_3173987_3169449

TCA cycle;CO2 fixation
1. Isocitrate:NADP+ oxidoreductase (decarboxylating) (agri_rxn00198_agri_c0_agri_c), EC 1.1.1.42
   Isocitrate0 [agri_c] + 0.01 agri_rxn00198_agri_c0_agri_c upper bound [fraction_reaction] + NADP0 [agri_c] => CO20 [agri_c] + 2-Oxoglutarate0 [agri_c] + NADPH0 [agri_c]
   Genes: agri_NZ_CP026363_1_4498803_4497526
2. Succinate:CoA ligase (ADP-forming) (agri_rxn00285_agri_c0_agri_c), EC 6.2.1.5
   Succinate0 [agri_c] + 0.01 agri_rxn00285_agri_c0_agri_c upper bound [fraction_reaction] + ATP0 [agri_c] + CoA0 [agri_c] <=> Succinyl-CoA0 [agri_c] + 0.01 agri_rxn00285_agri_c0_agri_c lower bound [fraction_reaction] + Phosphate0 [agri_c] + ADP0 [agri_c]
   Genes: (agri_NZ_CP026363_1_1346274_1345588 or agri_NZ_CP026363_1_2620608_2621474) and agri_NZ_CP026363_1_2619404_2620525

TCA cycle
1. (S)-malate:NADP+ oxidoreductase (agri_rxn00249_agri_c0_agri_c), EC 1.1.1.82
   0.01 agri_rxn00249_agri_c0_agri_c upper bound [fraction_reaction] + NADP0 [agri_c] + L-Malate0 [agri_c] <=> 0.01 agri_rxn00249_agri_c0_agri_c lower bound [fraction_reaction] + H+0 [agri_c] + NADPH0 [agri_c] + Oxaloacetate0 [agri_c]
   Genes: agri_NZ_CP026363_1_2935741_2936745
2. Pyruvate:carbon-dioxide ligase (ADP-forming) (agri_rxn00250_agri_c0_agri_c), EC 6.4.1.1
   H2CO30 [agri_c] + 0.01 agri_rxn00250_agri_c0_agri_c upper bound [fraction_reaction] + Pyruvate0 [agri_c] + ATP0 [agri_c] => Phosphate0 [agri_c] + H+0 [agri_c] + ADP0 [agri_c] + Oxaloacetate0 [agri_c]
   Genes: agri_NZ_CP026363_1_2117537_2114094

Alanine and aspartate metabolism;Glycine, serine and threonine metabolism
1. L-Aspartate:2-oxoglutarate aminotransferase (agri_rxn00260_agri_c0_agri_c), EC 2.6.1.1, 2.6.1.57, 2.6.1.27
   L-Aspartate0 [agri_c] + 0.01 agri_rxn00260_agri_c0_agri_c upper bound [fraction_reaction] + 2-Oxoglutarate0 [agri_c] <=> 0.01 agri_rxn00260_agri_c0_agri_c lower bound [fraction_reaction] + L-Glutamate0 [agri_c] + Oxaloacetate0 [agri_c]
   Genes: agri_NZ_CP026363_1_4745950_4744802

Aminosugars metabolism
1. UDP-N-acetyl-D-glucosamine 4-epimerase (agri_rxn00295_agri_c0_agri_c), EC 5.1.3.7
   0.01 agri_rxn00295_agri_c0_agri_c upper bound [fraction_reaction] + UDP-N-acetylglucosamine0 [agri_c] <=> UDP-N-acetyl-D-galactosamine0 [agri_c] + 0.01 agri_rxn00295_agri_c0_agri_c lower bound [fraction_reaction]
2. acetyl-CoA:D-glucosamine-6-phosphate N-acetyltransferase (agri_rxn01483_agri_c0_agri_c), EC 2.3.1.4
   0.01 agri_rxn01483_agri_c0_agri_c upper bound [fraction_reaction] + Acetyl-CoA0 [agri_c] + D-Glucosamine phosphate0 [agri_c] => N-Acetyl-D-glucosamine 6-phosphate0 [agri_c] + H+0 [agri_c] + CoA0 [agri_c]
   Genes: agri_NZ_CP026363_1_3327084_3326428

Cysteine metabolism;Sulfur metabolism
1. acetyl-CoA:L-serine O-acetyltransferase (agri_rxn00423_agri_c0_agri_c), EC 2.3.1.30
   0.01 agri_rxn00423_agri_c0_agri_c upper bound [fraction_reaction] + Acetyl-CoA0 [agri_c] + L-Serine0 [agri_c] => O-Acetyl-L-serine0 [agri_c] + CoA0 [agri_c]
   Genes: agri_NZ_CP026363_1_313551_312925

Redox Metabolism
1. methanol:hydrogen-peroxide oxidoreductase (agri_rxn00427_agri_c0_agri_c), EC 1.11.1.6, 1.11.1.21
   Methanol0 [agri_c] + 0.01 agri_rxn00427_agri_c0_agri_c upper bound [fraction_reaction] + H2O20 [agri_c] => Formaldehyde0 [agri_c] + 2 H2O0 [agri_c]
   Genes: agri_NZ_CP026363_1_2959234_2960823
2. Formaldehyde:NAD+ oxidoreductase (agri_rxn00429_agri_c0_agri_c), EC 1.2.1.46
   0.01 agri_rxn00429_agri_c0_agri_c upper bound [fraction_reaction] + H2O0 [agri_c] + NAD0 [agri_c] + Formaldehyde0 [agri_c] => 2 H+0 [agri_c] + NADH0 [agri_c] + Formate0 [agri_c]
   Genes: agri_NZ_CP026363_1_1307918_1309393 or agri_NZ_CP026363_1_1496084_1494684 or agri_NZ_CP026363_1_1675019_1676482 or agri_NZ_CP026363_1_3147588_3146152 or agri_NZ_CP026363_1_3784133_3782724 or agri_NZ_CP026363_1_4363158_4361761 or agri_NZ_CP026363_1_689563_690966 or agri_NZ_CP026363_1_814513_812999 or agri_NZ_CP026363_1_821965_823377

Inositol Metabolism
1. 3-Oxopropanoate:NAD+ oxidoreductase (decarboxylating, CoA-acetylating) (agri_rxn00501_agri_c0_agri_c), EC 1.2.1.18
   3-Oxopropanoate0 [agri_c] + 0.01 agri_rxn00501_agri_c0_agri_c upper bound [fraction_reaction] + NAD0 [agri_c] + CoA0 [agri_c] => CO20 [agri_c] + NADH0 [agri_c] + Acetyl-CoA0 [agri_c]
   Genes: agri_NZ_CP026363_1_1307918_1309393 or agri_NZ_CP026363_1_1739311_1740732 or agri_NZ_CP026363_1_2830464_2831894 or agri_NZ_CP026363_1_3946771_3945323

Glyoxylate Metabolism
1. Glycolate:NAD+ oxidoreductase (agri_rxn00512_agri_c0_agri_c), EC 1.1.1.29
   0.01 agri_rxn00512_agri_c0_agri_c upper bound [fraction_reaction] + NAD0 [agri_c] + Glycolate0 [agri_c] => H+0 [agri_c] + Glyoxalate0 [agri_c] + NADH0 [agri_c]
   Genes: agri_NZ_CP026363_1_1513842_1514738 or agri_NZ_CP026363_1_3470974_3472473
2. ATP:(R)-glycerate 3-phosphotransferase (agri_rxn01102_agri_c0_agri_c), EC 2.7.1.31
   0.01 agri_rxn01102_agri_c0_agri_c upper bound [fraction_reaction] + ATP0 [agri_c] + Glycerate0 [agri_c] => H+0 [agri_c] + ADP0 [agri_c] + 3-Phosphoglycerate0 [agri_c]
   Genes: agri_NZ_CP026363_1_79675_80796

guaiacol biosynthesis
1. S-Adenosyl-L-methionine:catechol O-methyltransferase (agri_rxn00596_agri_c0_agri_c), EC 2.1.1.6
   Catechol0 [agri_c] + 0.01 agri_rxn00596_agri_c0_agri_c upper bound [fraction_reaction] + S-Adenosyl-L-methionine0 [agri_c] <=> Guaiacol0 [agri_c] + 0.01 agri_rxn00596_agri_c0_agri_c lower bound [fraction_reaction] + H+0 [agri_c] + S-Adenosyl-homocysteine0 [agri_c]
   Genes: agri_NZ_CP026363_1_2886974_2886315

Pyrimidine catabolism
1. 5,6-Dihydrouracil:NADP+ oxidoreductase (agri_rxn00720_agri_c0_agri_c), EC 1.3.1.2
   Hydrouracil0 [agri_c] + 0.01 agri_rxn00720_agri_c0_agri_c upper bound [fraction_reaction] + NADP0 [agri_c] <=> 0.01 agri_rxn00720_agri_c0_agri_c lower bound [fraction_reaction] + H+0 [agri_c] + NADPH0 [agri_c] + Uracil0 [agri_c]
   Genes: agri_NZ_CP026363_1_2838690_2840003 and agri_NZ_CP026363_1_2840142_2841416
2. 5,6-Dihydrothymine:NADP+ oxidoreductase (agri_rxn01028_agri_c0_agri_c), EC 1.3.1.2
   Dihydrothymine0 [agri_c] + 0.01 agri_rxn01028_agri_c0_agri_c upper bound [fraction_reaction] + NADP0 [agri_c] <=> Thymine0 [agri_c] + 0.01 agri_rxn01028_agri_c0_agri_c lower bound [fraction_reaction] + H+0 [agri_c] + NADPH0 [agri_c]
   Genes: agri_NZ_CP026363_1_2838690_2840003 and agri_NZ_CP026363_1_2840142_2841416

Carbon fixation
1. D-glyceraldehyde-3-phosphate:NADP+ oxidoreductase (phosphorylating) (agri_rxn00782_agri_c0_agri_c), EC 1.2.1.13
   0.01 agri_rxn00782_agri_c0_agri_c lower bound [fraction_reaction] + H+0 [agri_c] + NADPH0 [agri_c] + 1,3-Bisphospho-D-glycerate0 [agri_c] => Phosphate0 [agri_c] + NADP0 [agri_c] + Glyceraldehyde3-phosphate0 [agri_c]
   Genes: agri_NZ_CP026363_1_1175921_1176925 or agri_NZ_CP026363_1_4474465_4473473

Carbon fixation in photosynthetic organisms
1. D-Fructose 6-phosphate:D-glyceraldehyde-3-phosphate glycolaldehyde transferase (agri_rxn00785_agri_c0_agri_c), EC 2.2.1.1
   0.01 agri_rxn00785_agri_c0_agri_c upper bound [fraction_reaction] + D-fructose-6-phosphate0 [agri_c] + Glyceraldehyde3-phosphate0 [agri_c] <=> D-Xylulose5-phosphate0 [agri_c] + D-Erythrose4-phosphate0 [agri_c] + 0.01 agri_rxn00785_agri_c0_agri_c lower bound [fraction_reaction]
   Genes: agri_NZ_CP026363_1_1913957_1915942

Biotin metabolism
1. biotin:CoA ligase (AMP-forming) (agri_rxn00792_agri_c0_agri_c), EC 6.3.4.15
   BIOT0 [agri_c] + 0.01 agri_rxn00792_agri_c0_agri_c upper bound [fraction_reaction] + ATP0 [agri_c] => Biotinyl-5-AMP0 [agri_c] + PPi0 [agri_c]
   Genes: agri_NZ_CP026363_1_3402369_3401404
2. Biotinyl-5'-AMP:apo-[carboxylase] ligase (AMP-forming) (agri_rxn06864_agri_c0_agri_c), EC 6.3.4.15
   Apo-[carboxylase]0 [agri_c] + 0.01 agri_rxn06864_agri_c0_agri_c upper bound [fraction_reaction] + Biotinyl-5-AMP0 [agri_c] => H+0 [agri_c] + AMP0 [agri_c] + Holo-[carboxylase]0 [agri_c]
   Genes: agri_NZ_CP026363_1_3402369_3401404

Stickland Reaction
1. D-Alanine:2-oxoglutarate aminotransferase (agri_rxn00849_agri_c0_agri_c), EC 2.6.1.21, 2.6.1.10
   0.01 agri_rxn00849_agri_c0_agri_c upper bound [fraction_reaction] + 2-Oxoglutarate0 [agri_c] + D-Alanine0 [agri_c] <=> 0.01 agri_rxn00849_agri_c0_agri_c lower bound [fraction_reaction] + Pyruvate0 [agri_c] + D-Glutamate0 [agri_c]
   Genes: agri_NZ_CP026363_1_3582408_3583229

Synthesis and degradation of ketone bodies
1. (S)-3-hydroxy-3-methylglutaryl-CoA acetoacetate-lyase (acetyl-CoA-forming) (agri_rxn00991_agri_c0_agri_c), EC 4.1.3.4
   HMG-CoA0 [agri_c] + 0.01 agri_rxn00991_agri_c0_agri_c upper bound [fraction_reaction] => Acetyl-CoA0 [agri_c] + Acetoacetate0 [agri_c]
   Genes: agri_NZ_CP026363_1_2356423_2357310

Starch and sucrose metabolism
1. UDP-glucuronate 4-epimerase (agri_rxn01008_agri_c0_agri_c), EC 5.1.3.6
   0.01 agri_rxn01008_agri_c0_agri_c upper bound [fraction_reaction] + UDPglucuronate0 [agri_c] <=> UDPgalacturonate0 [agri_c] + 0.01 agri_rxn01008_agri_c0_agri_c lower bound [fraction_reaction]
   Genes: agri_NZ_CP026363_1_1955873_1956853
2. ATP:D-fructose 6-phosphotransferase (agri_rxn15435_agri_c0_agri_c), EC 2.7.1.1, 2.7.1.2
   beta-D-Fructose0 [agri_c] + 0.01 agri_rxn15435_agri_c0_agri_c upper bound [fraction_reaction] + ATP0 [agri_c] => H+0 [agri_c] + ADP0 [agri_c] + beta-D-Fructose 6-phosphate0 [agri_c]
   Genes: agri_NZ_CP026363_1_5157858_5158799

Xylose Metabolism
1. xylitol:NADP+ oxidoreductase (agri_rxn01043_agri_c0_agri_c), EC 1.1.1.21, 1.1.1.139
   Xylitol0 [agri_c] + 0.01 agri_rxn01043_agri_c0_agri_c upper bound [fraction_reaction] + NADP0 [agri_c] <=> Xylose0 [agri_c] + 0.01 agri_rxn01043_agri_c0_agri_c lower bound [fraction_reaction] + H+0 [agri_c] + NADPH0 [agri_c]
   Genes: agri_NZ_CP026363_1_1991357_1992178

superpathway of trimethylamine degradation
1. L-Glutamate:methylamine ligase (ADP-forming) (agri_rxn01159_agri_c0_agri_c), EC 6.3.4.12
   Methanamine0 [agri_c] + 0.01 agri_rxn01159_agri_c0_agri_c upper bound [fraction_reaction] + ATP0 [agri_c] + L-Glutamate0 [agri_c] => N5-Methyl-L-glutamine0 [agri_c] + Phosphate0 [agri_c] + H+0 [agri_c] + ADP0 [agri_c]
   Genes: agri_NZ_CP026363_1_2759015_2760328
2. N-methyl-L-glutamate synthase (agri_rxn23236_agri_c0_agri_c), EC 2.1.1.21
   0.01 agri_rxn23236_agri_c0_agri_c upper bound [fraction_reaction] + H2O0 [agri_c] + N5-Methyl-L-glutamine0 [agri_c] => NH30 [agri_c] + N-Methyl-L-glutamate0 [agri_c]
   Genes: agri_NZ_CP026363_1_4654561_4653104

Inositol phosphate metabolism
1. 2-Deoxy-5-keto-D-gluconic acid 6-phosphate Dihydroxyacetone phosphate-lyase (agri_rxn01176_agri_c0_agri_c), EC 4.1.2.29
   DKHP0 [agri_c] + 0.01 agri_rxn01176_agri_c0_agri_c upper bound [fraction_reaction] <=> 0.01 agri_rxn01176_agri_c0_agri_c lower bound [fraction_reaction] + 3-Oxopropanoate0 [agri_c] + Glycerone-phosphate0 [agri_c]
   Genes: agri_NZ_CP026363_1_974179_975030

Nucleotides and nucleic acids
1. ATP:deoxycitidine 5'-phosphotransferase (agri_rxn01220_agri_c0_agri_c), EC 2.7.1.74
   0.01 agri_rxn01220_agri_c0_agri_c upper bound [fraction_reaction] + ATP0 [agri_c] + Deoxycytidine0 [agri_c] => H+0 [agri_c] + ADP0 [agri_c] + dCMP0 [agri_c]
   Genes: agri_NZ_CP026363_1_3747851_3747219
2. purine-nucleoside:phosphate ribosyltransferase (agri_rxn01684_agri_c0_agri_c), EC 2.4.2.1
   0.01 agri_rxn01684_agri_c0_agri_c upper bound [fraction_reaction] + Phosphate0 [agri_c] + Nebularine0 [agri_c] <=> 0.01 agri_rxn01684_agri_c0_agri_c lower bound [fraction_reaction] + Ribose 1-phosphate0 [agri_c] + Purine0 [agri_c]
   Genes: agri_NZ_CP026363_1_1681250_1680561 or agri_NZ_CP026363_1_2397498_2398310 or agri_NZ_CP026363_1_3088817_3088128 or agri_NZ_CP026363_1_3510788_3509991

Glycine, serine, alanine, and threonine metabolism
1. L-Homoserine:NAD+ oxidoreductase (agri_rxn01301_agri_c0_agri_c), EC 1.1.1.3
   L-Aspartate4-semialdehyde0 [agri_c] + 0.01 agri_rxn01301_agri_c0_agri_c lower bound [fraction_reaction] + H+0 [agri_c] + NADH0 [agri_c] => NAD0 [agri_c] + L-Homoserine0 [agri_c]
   Genes: agri_NZ_CP026363_1_4005730_4004549

Glycine, serine and threonine metabolism;Lysine biosynthesis
1. L-homoserine:NADP+ oxidoreductase (agri_rxn01302_agri_c0_agri_c), EC 1.1.1.3
   0.01 agri_rxn01302_agri_c0_agri_c lower bound [fraction_reaction] + H+0 [agri_c] + NADPH0 [agri_c] + L-Aspartate4-semialdehyde0 [agri_c] => NADP0 [agri_c] + L-Homoserine0 [agri_c]
   Genes: agri_NZ_CP026363_1_4005730_4004549

Methionine metabolism;Urea cycle and metabolism of amino groups
1. S-adenosylmethioninamine:putrescine 3-aminopropyltransferase (agri_rxn01406_agri_c0_agri_c), EC 2.5.1.16
   0.01 agri_rxn01406_agri_c0_agri_c upper bound [fraction_reaction] + S-Adenosylmethioninamine0 [agri_c] + Putrescine0 [agri_c] <=> Spermidine0 [agri_c] + 0.01 agri_rxn01406_agri_c0_agri_c lower bound [fraction_reaction] + H+0 [agri_c] + 5-Methylthioadenosine0 [agri_c]
   Genes: agri_NZ_CP026363_1_947892_948719

Urea cycle and metabolism of amino groups
1. 4-Aminobutyraldehyde:NAD+ oxidoreductase (agri_rxn01459_agri_c0_agri_c), EC 1.2.1.3, 1.1.1.70
   0.01 agri_rxn01459_agri_c0_agri_c upper bound [fraction_reaction] + H2O0 [agri_c] + NADP0 [agri_c] + 4-Aminobutanal0 [agri_c] => GABA0 [agri_c] + 2 H+0 [agri_c] + NADPH0 [agri_c]
   Genes: agri_NZ_CP026363_1_1307918_1309393 or agri_NZ_CP026363_1_1495961_1494636 or agri_NZ_CP026363_1_1675019_1676464 or agri_NZ_CP026363_1_2830458_2831888 or agri_NZ_CP026363_1_3147594_3146161 or agri_NZ_CP026363_1_4363158_4361761 or agri_NZ_CP026363_1_5173872_5172328 or agri_NZ_CP026363_1_689578_690978 or agri_NZ_CP026363_1_814504_812999 or agri_NZ_CP026363_1_821965_823377
2. alpha-Aminobutyryl histidine hydrolase (agri_rxn01464_agri_c0_agri_c), EC 3.4.13.18
   Homocarnosine0 [agri_c] + 0.01 agri_rxn01464_agri_c0_agri_c upper bound [fraction_reaction] + H2O0 [agri_c] <=> 0.01 agri_rxn01464_agri_c0_agri_c lower bound [fraction_reaction] + L-Histidine0 [agri_c] + GABA0 [agri_c]
   Genes: agri_NZ_CP026363_1_1547634_1549100

Glycolysis
1. 6-phospho-D-gluconate:NADP+ 2-oxidoreductase (agri_rxn01475_agri_c0_agri_c), EC 1.1.1.43
   0.01 agri_rxn01475_agri_c0_agri_c lower bound [fraction_reaction] + NADPH0 [agri_c] + 6-Phospho-2-dehydro-D-gluconate0 [agri_c] => NADP0 [agri_c] + 6-Phospho-D-gluconate0 [agri_c]
   Genes: agri_NZ_CP026363_1_907653_909299

VITAMIN A METABOLISM
1. retinol:NAD+ oxidoreductase (agri_rxn01530_agri_c0_agri_c), EC 1.1.1.1
   Retinol0 [agri_c] + 0.01 agri_rxn01530_agri_c0_agri_c upper bound [fraction_reaction] + NAD0 [agri_c] <=> 0.01 agri_rxn01530_agri_c0_agri_c lower bound [fraction_reaction] + H+0 [agri_c] + NADH0 [agri_c] + Retinal0 [agri_c]
   Genes: agri_NZ_CP026363_1_1623339_1624352
2. retinal:NAD+ oxidoreductase (agri_rxn01529_agri_c0_agri_c), EC 1.2.1.36
   Retinal0 [agri_c] + 0.01 agri_rxn01529_agri_c0_agri_c upper bound [fraction_reaction] + H2O0 [agri_c] + NAD0 [agri_c] <=> Tretin M0 [agri_c] + 0.01 agri_rxn01529_agri_c0_agri_c lower bound [fraction_reaction] + 2 H+0 [agri_c] + NADH0 [agri_c]
   Genes: agri_NZ_CP026363_1_1307918_1309393 or agri_NZ_CP026363_1_1496084_1494684 or agri_NZ_CP026363_1_1632540_1633955 or agri_NZ_CP026363_1_1675019_1676464 or agri_NZ_CP026363_1_3147594_3146161 or agri_NZ_CP026363_1_4363167_4361761 or agri_NZ_CP026363_1_5173872_5172328 or agri_NZ_CP026363_1_689578_690978 or agri_NZ_CP026363_1_814504_812999

Steroid Metabolism
1. Estradiol-17beta:NAD+ 17-oxidoreductase (agri_rxn01692_agri_c0_agri_c), EC 1.1.1.62
   Estradiol0 [agri_c] + 0.01 agri_rxn01692_agri_c0_agri_c upper bound [fraction_reaction] + NAD0 [agri_c] <=> Estrone0 [agri_c] + 0.01 agri_rxn01692_agri_c0_agri_c lower bound [fraction_reaction] + H+0 [agri_c] + NADH0 [agri_c]
   Genes: agri_NZ_CP026363_1_1284240_1283410
2. Estradiol-17beta:NADP+ 17-oxidoreductase (agri_rxn01693_agri_c0_agri_c), EC 1.1.1.62
   0.01 agri_rxn01693_agri_c0_agri_c upper bound [fraction_reaction] + NADP0 [agri_c] + Estradiol0 [agri_c] <=> 0.01 agri_rxn01693_agri_c0_agri_c lower bound [fraction_reaction] + H+0 [agri_c] + NADPH0 [agri_c] + Estrone0 [agri_c]
   Genes: agri_NZ_CP026363_1_1284240_1283410

1 2 Propanediol Catabolism
1. Propane-1,3-diol:NAD+ 1-oxidoreductase (agri_rxn01710_agri_c0_agri_c), EC 1.1.1.1
   Propanal0 [agri_c] + 0.01 agri_rxn01710_agri_c0_agri_c upper bound [fraction_reaction] + H+0 [agri_c] + NADH0 [agri_c] <=> Optal0 [agri_c] + 0.01 agri_rxn01710_agri_c0_agri_c lower bound [fraction_reaction] + NAD0 [agri_c]
   Genes: agri_NZ_CP026363_1_1247322_1248416 or agri_NZ_CP026363_1_1623074_1621926 or agri_NZ_CP026363_1_1623339_1624352 or agri_NZ_CP026363_1_3945239_3944094 or agri_NZ_CP026363_1_4365685_4364585

Heme Degradation
1. Bilirubin:NAD+ oxidoreductase (agri_rxn01722_agri_c0_agri_c), EC 1.3.1.24
   Bilirubin0 [agri_c] + 0.01 agri_rxn01722_agri_c0_agri_c upper bound [fraction_reaction] + NAD0 [agri_c] <=> Biliverdin0 [agri_c] + 0.01 agri_rxn01722_agri_c0_agri_c lower bound [fraction_reaction] + H+0 [agri_c] + NADH0 [agri_c]
   Genes: agri_NZ_CP026363_1_572100_571480
2. Bilirubin:NADP+ oxidoreductase (agri_rxn01723_agri_c0_agri_c), EC 1.3.1.24
   0.01 agri_rxn01723_agri_c0_agri_c upper bound [fraction_reaction] + NADP0 [agri_c] + Bilirubin0 [agri_c] <=> 0.01 agri_rxn01723_agri_c0_agri_c lower bound [fraction_reaction] + H+0 [agri_c] + NADPH0 [agri_c] + Biliverdin0 [agri_c]
   Genes: agri_NZ_CP026363_1_572100_571480

C5-Branched dibasic acid metabolism
1. Itaconate:CoA ligase (ADP-forming) (agri_rxn01731_agri_c0_agri_c), EC 6.2.1.5
   Itaconate0 [agri_c] + 0.01 agri_rxn01731_agri_c0_agri_c upper bound [fraction_reaction] + H+0 [agri_c] + ATP0 [agri_c] + CoA0 [agri_c] <=> Itaconyl-CoA0 [agri_c] + 0.01 agri_rxn01731_agri_c0_agri_c lower bound [fraction_reaction] + Phosphate0 [agri_c] + ADP0 [agri_c]
   Genes: (agri_NZ_CP026363_1_1346274_1345588 or agri_NZ_CP026363_1_2620608_2621474) and agri_NZ_CP026363_1_2619404_2620525
2. Itaconate:CoA ligase (GDP-forming) (agri_rxn01732_agri_c0_agri_c), EC 6.2.1.4
   0.01 agri_rxn01732_agri_c0_agri_c upper bound [fraction_reaction] + H+0 [agri_c] + CoA0 [agri_c] + GTP0 [agri_c] + Itaconate0 [agri_c] <=> 0.01 agri_rxn01732_agri_c0_agri_c lower bound [fraction_reaction] + Phosphate0 [agri_c] + GDP0 [agri_c] + Itaconyl-CoA0 [agri_c]
   Genes: agri_NZ_CP026363_1_2619404_2620525 and agri_NZ_CP026363_1_2620614_2621477

Monoterpenoid biosynthesis
1. (-)-Limonene,NADPH:oxygen oxidoreductase (6-hydroxylating) (agri_rxn01786_agri_c0_agri_c), EC 1.14.14.51
   Limonene0 [agri_c] + 0.01 agri_rxn01786_agri_c0_agri_c upper bound [fraction_reaction] + H+0 [agri_c] + O20 [agri_c] + NADPH0 [agri_c] => (-)-trans-Carveol0 [agri_c] + H2O0 [agri_c] + NADP0 [agri_c]
   Genes: agri_NZ_CP026363_1_2250058_2248829 or agri_NZ_CP026363_1_3686505_3687884
2. (-)-trans-Carveol:NADP+ oxidoreductase (agri_rxn02234_agri_c0_agri_c), EC 1.1.1.243
   0.01 agri_rxn02234_agri_c0_agri_c upper bound [fraction_reaction] + NADP0 [agri_c] + (-)-trans-Carveol0 [agri_c] <=> Carvol0 [agri_c] + 0.01 agri_rxn02234_agri_c0_agri_c lower bound [fraction_reaction] + H+0 [agri_c] + NADPH0 [agri_c]
   Genes: agri_NZ_CP026363_1_2250058_2248829 or agri_NZ_CP026363_1_3686505_3687884

Alternate Carbon and Nitrogen source, Amines and Polyamines Metabolism
1. p-Cumic alcohol:NADP+ oxidoreductase (agri_rxn01868_agri_c0_agri_c), EC 1.2.1.8
   0.01 agri_rxn01868_agri_c0_agri_c upper bound [fraction_reaction] + H2O0 [agri_c] + NADP0 [agri_c] + Betaine aldehyde0 [agri_c] <=> 0.01 agri_rxn01868_agri_c0_agri_c lower bound [fraction_reaction] + 2 H+0 [agri_c] + NADPH0 [agri_c] + BET0 [agri_c]
   Genes: agri_NZ_CP026363_1_1307918_1309393 or agri_NZ_CP026363_1_1496084_1494684 or agri_NZ_CP026363_1_1632540_1633955 or agri_NZ_CP026363_1_1675019_1676464 or agri_NZ_CP026363_1_1739314_1740729 or agri_NZ_CP026363_1_2830458_2831888 or agri_NZ_CP026363_1_3147597_3146161 or agri_NZ_CP026363_1_3784130_3782721 or agri_NZ_CP026363_1_3946777_3945335 or agri_NZ_CP026363_1_4363170_4361755 or agri_NZ_CP026363_1_5173872_5172328 or agri_NZ_CP026363_1_689569_690984 or agri_NZ_CP026363_1_814504_812999 or agri_NZ_CP026363_1_821965_823377

Gluconeogenesis
1. acetyl-CoA:enzyme N6-(dihydrolipoyl)lysine S-acetyltransferase (agri_rxn01871_agri_c0_agri_c), EC 2.3.1.12
   0.01 agri_rxn01871_agri_c0_agri_c upper bound [fraction_reaction] + Acetyl-CoA0 [agri_c] + Dihydrolipoamide0 [agri_c] <=> 0.01 agri_rxn01871_agri_c0_agri_c lower bound [fraction_reaction] + CoA0 [agri_c] + S-Acetyldihydrolipoamide0 [agri_c]
   Genes: agri_NZ_CP026363_1_2779431_2780819

Complex Alcohol Metabolism
1. Phenylethylalcohol:NAD+ oxidoreductase (agri_rxn01902_agri_c0_agri_c), EC 1.1.1.1
   2-phenylethanol0 [agri_c] + 0.01 agri_rxn01902_agri_c0_agri_c upper bound [fraction_reaction] + NAD0 [agri_c] <=> 0.01 agri_rxn01902_agri_c0_agri_c lower bound [fraction_reaction] + H+0 [agri_c] + NADH0 [agri_c] + alpha-Tolualdehyde0 [agri_c]
   Genes: agri_NZ_CP026363_1_1623339_1624352

C20 prostanoid biosynthesis
1. (5Z,13E)-(15S)-9alpha,11alpha,15-trihydroxyprosta-5,13-dienoate:NADP+ 11-oxidoreductase (agri_rxn01942_agri_c0_agri_c), EC 1.1.1.188
   PGF2a0 [agri_c] + 0.01 agri_rxn01942_agri_c0_agri_c upper bound [fraction_reaction] + NADP0 [agri_c] <=> Prostaglandin D20 [agri_c] + 0.01 agri_rxn01942_agri_c0_agri_c lower bound [fraction_reaction] + H+0 [agri_c] + NADPH0 [agri_c]
   Genes: agri_NZ_CP026363_1_1991357_1992178

Aromatic Acid Breakdown
1. 4-Hydroxyphenylacetaldehyde:NAD+ oxidoreductase (agri_rxn01943_agri_c0_agri_c), EC 1.2.1.29
   0.01 agri_rxn01943_agri_c0_agri_c upper bound [fraction_reaction] + H2O0 [agri_c] + NAD0 [agri_c] + 4-Hydroxyphenylacetaldehyde0 [agri_c] <=> 4-Hydroxyphenylacetate0 [agri_c] + 0.01 agri_rxn01943_agri_c0_agri_c lower bound [fraction_reaction] + 2 H+0 [agri_c] + NADH0 [agri_c]
   Genes: agri_NZ_CP026363_1_1307918_1309393 or agri_NZ_CP026363_1_1496090_1494681 or agri_NZ_CP026363_1_1632540_1633955 or agri_NZ_CP026363_1_1675019_1676464 or agri_NZ_CP026363_1_1739311_1740732 or agri_NZ_CP026363_1_3147597_3146161 or agri_NZ_CP026363_1_3784178_3782724 or agri_NZ_CP026363_1_4363158_4361761 or agri_NZ_CP026363_1_5173872_5172328 or agri_NZ_CP026363_1_689563_690984 or agri_NZ_CP026363_1_814504_812999 or agri_NZ_CP026363_1_821965_823377
2. 3,4-Dihydroxyphenylacetaldehyde:NAD+ oxidoreductase (agri_rxn02364_agri_c0_agri_c), EC 1.2.1.29
   Protocatechuatealdehyde0 [agri_c] + 0.01 agri_rxn02364_agri_c0_agri_c upper bound [fraction_reaction] + H2O0 [agri_c] + NAD0 [agri_c] <=> Homoprotocatechuate0 [agri_c] + 0.01 agri_rxn02364_agri_c0_agri_c lower bound [fraction_reaction] + 2 H+0 [agri_c] + NADH0 [agri_c]
   Genes: agri_NZ_CP026363_1_1307918_1309393 or agri_NZ_CP026363_1_1495961_1494636 or agri_NZ_CP026363_1_1632540_1633955 or agri_NZ_CP026363_1_1675019_1676464 or agri_NZ_CP026363_1_1739464_1740732 or agri_NZ_CP026363_1_2830458_2831888 or agri_NZ_CP026363_1_3147597_3146161 or agri_NZ_CP026363_1_3784178_3782724 or agri_NZ_CP026363_1_4363158_4361761 or agri_NZ_CP026363_1_5173872_5172328 or agri_NZ_CP026363_1_689563_690984 or agri_NZ_CP026363_1_814504_812999 or agri_NZ_CP026363_1_821965_823377

superpathway of steroid hormone biosynthesis
1. RXN-7875.c (agri_rxn01965_agri_c0_agri_c), EC 1.14.15.6
   0.01 agri_rxn01965_agri_c0_agri_c upper bound [fraction_reaction] + H+0 [agri_c] + O20 [agri_c] + NADPH0 [agri_c] + Cholesterol0 [agri_c] => 22beta-Hydroxycholesterol0 [agri_c] + H2O0 [agri_c] + NADP0 [agri_c]
   Genes: agri_NZ_CP026363_1_4872782_4871469
2. 22-beta-hydroxycholesterol 20-alpha-hydroxylation (agri_rxn03322_agri_c0_agri_c), EC 1.14.15.6
   0.01 agri_rxn03322_agri_c0_agri_c upper bound [fraction_reaction] + H+0 [agri_c] + O20 [agri_c] + NADPH0 [agri_c] + 22beta-Hydroxycholesterol0 [agri_c] => H2O0 [agri_c] + NADP0 [agri_c] + 20alpha,22beta-Dihydroxycholesterol0 [agri_c]
   Genes: agri_NZ_CP026363_1_4872782_4871469

Cofactor and Prosthetic Group Biosynthesis, Pantothenate and CoA Biosynthesis
1. ATP:pantetheine-4'-phosphate adenylyltransferase (agri_rxn02175_agri_c0_agri_c), EC 2.7.7.3
   0.01 agri_rxn02175_agri_c0_agri_c upper bound [fraction_reaction] + ATP0 [agri_c] + Phosphopantetheine0 [agri_c] <=> 0.01 agri_rxn02175_agri_c0_agri_c lower bound [fraction_reaction] + PPi0 [agri_c] + Dephospho-CoA0 [agri_c]
   Genes: agri_NZ_CP026363_1_2575717_2576190

CoA Catabolism
1. Dephospho-CoA nucleotidohydrolase (agri_rxn02176_agri_c0_agri_c), EC 3.6.1.23, 3.6.1.9, 3.6.1.19
   0.01 agri_rxn02176_agri_c0_agri_c upper bound [fraction_reaction] + H2O0 [agri_c] + Dephospho-CoA0 [agri_c] => 2 H+0 [agri_c] + AMP0 [agri_c] + Phosphopantetheine0 [agri_c]
   Genes: agri_NZ_CP026363_1_435264_434512